Plant polysaccharide degradation in Enterococcus faecium 1231501
Subsystem of AGORA2 Enterococcus faecium 1231501, a genome-scale metabolic model of Enterococcus faecium 1231501, version 2.01. It holds 12 reactions and 14 genes.

- Apigenin 7-O-beta-D-glucoside + UDP-apiose <=> Apigenin 7-O-[beta-D-apiosyl-(1->2)-beta-D-glucoside] + H+ + UDP in the cytosol. UDP-apiose:apigenin 7-O-beta-D-glucoside 2-O-beta-D-apiofuranosyltransferase, encoded by EFRG_RS16040.
- Arabinotriose + 2 H2O => 3 L-arabinose in the extracellular space. arabinotriose arabinosidase (EC 3.2.1.55), encoded by EFRG_RS14450 or WP_002297693.1 or EFRG_RS14475 or WP_025476805.1.
- L-arabinose + ATP <=> ADP + beta-L-Arabinose 1-phosphate in the cytosol. ATP:L-arabinose 1-phosphotransferase, encoded by WP_002307414.1 or EFRG_RS16090.
- Digalacturonate + H2O <=> 2 D-Galacturonate in the cytosol. Digalacturonate hydrolase, encoded by EFRG_RS18245.
- H2O + Melibiose => D-Galactose + D-glucose in the cytosol. a-galactosidase (melibiose) (EC 3.2.1.22), encoded by WP_002306522.1 or EFRG_RS09435.
- H2O + Stachyose <=> D-Galactose + Raffinose in the cytosol. a-galactosidase (stachyose) (EC 3.2.1.22), encoded by WP_002306522.1 or EFRG_RS09435.
- H2O + Raffinose => D-Galactose + Sucrose in the cytosol. Raffinose galactohydrolase (EC 3.2.1.22), encoded by WP_002306522.1 or EFRG_RS09435.
- H2O + Sucrose => D-Fructose + D-glucose in the cytosol. sucrose hydrolyzing enzyme (EC 3.2.1.26), encoded by EFRG_RS18970 or WP_002307970.1.
- 2 H2O + Kestose (2 fru, 1 glc inulin-type fructo-oligosaccharide) => 2 D-Fructose + D-glucose in the extracellular space. Beta-2-1 fructan degradation, extracellular (EC 3.2.1.65), no gene assigned.
- 4 H2O + Kestopentaose (4 fru, 1 glc inulin-type fructo-oligosaccharide) => 4 D-Fructose + D-glucose in the extracellular space. Beta-2-1 fructan degradation, extracellular (EC 3.2.1.65), no gene assigned.
- 3 H2O + Kestotetraose (3 fru, 1 glc inulin-type fructo-oligosaccharide) => 3 D-Fructose + D-glucose in the extracellular space. Beta-2-1 fructan degradation, extracellular (EC 3.2.1.65), no gene assigned.
- Benzaldehyde cyanohydrin + Vicianose <=> H2O + (R)-Vicianin in the cytosol. Vicianin hydrolase, encoded by WP_002307044.1 or EFRG_RS12225.

Genes: EFRG_RS16040, EFRG_RS14450, WP_002297693.1, EFRG_RS14475, WP_025476805.1, WP_002307414.1, EFRG_RS16090, EFRG_RS18245, WP_002306522.1, EFRG_RS09435, EFRG_RS18970, WP_002307970.1, WP_002307044.1, EFRG_RS12225